One subsystem of Path2Models BMID000000141743, a genome-scale metabolic model of Klebsiella oxytoca (strain ATCC 8724 / DSM 4798 / JCM 20051 / NBRC 3318 / NRRL B-199 / KCTC 1686): 16 reactions and 25 genes.
The model assigns no subsystems; reactions are grouped by the KEGG pathway of their KEGG reaction, so a group may be only a fragment of its pathway. Arrows are two-way because the pipeline did not curate directions.

1. Acetyl-CoA:acetyl-CoA C-acetyltransferase, EC 2.3.1.16, 2.3.1.9
   CoA + acetoacetyl-CoA(4-) <=> 2 acetyl-CoA(4-)  (intracellular)
   Genes: KOX_01800 or KOX_02020 or KOX_02110

2. 1-Deoxy-D-xylulose-5-phosphate pyruvate-lyase (carboxylating), EC 2.2.1.7
   H(+) + pyruvate + D-glyceraldehyde 3-phosphate <=> CO(2) + 1-deoxy-D-xylulose 5-phosphate(2-)  (intracellular)
   Genes: KOX_12605 or MetaCyc_GH6O_2572_MONOMER

3. 1-Deoxy-D-xylulose-5-phosphate isomeroreductase, EC 1.1.1.267
   H(+) + NADPH + 1-deoxy-D-xylulose 5-phosphate(2-) <=> 2-C-methyl-D-erythritol 4-phosphate(2-) + NADP(+)  (intracellular)
   Genes: KOX_11465 or MetaCyc_GH6O_2336_MONOMER

4. CTP: 2-C-Methyl-D-erythritol 4-phosphate cytidylyltransferase, EC 2.7.7.60
   H(+) + diphosphate(3-) + 4-CDP-2-C-methyl-D-erythritol(2-) <=> H(+) + 2-C-methyl-D-erythritol 4-phosphate(2-) + CTP(3-)  (intracellular)
   Genes: KOX_01060 or MetaCyc_GH6O_219_MONOMER

5. dimethyallyl diphosphate:NADP+ oxidoreductase, EC 1.17.1.2
   Dimethylallyl diphosphate + H2O + NADP(+) <=> H(+) + NADPH + 1-hydroxy-2-methyl-2-(E)-butenyl 4-diphosphate  (intracellular)
   Genes: KOX_10545 or MetaCyc_GH6O_2152_MONOMER

6. (E)-4-hydroxy-3-methylbut-2-en-1-yl-diphosphate:oxidized ferredoxin oxidoreductase (hydrating), EC 1.17.7.1
   H(+) + 2-C-methyl-D-erythritol 2,4-cyclic diphosphate(2-) + 2 reduced ferredoxin <=> 2 oxidized ferredoxin + H2O + 1-hydroxy-2-methyl-2-(E)-butenyl 4-diphosphate  (intracellular)
   Genes: KOX_27275 or MetaCyc_GH6O_5524_MONOMER

7. R08210, EC 1.17.1.2
   Dimethylallyl diphosphate + H2O + NAD(+) <=> H(+) + NADH(2-) + 1-hydroxy-2-methyl-2-(E)-butenyl 4-diphosphate  (intracellular)
   Genes: KOX_10545

8. isopentenyl-diphosphate:NAD(P)+ oxidoreductase, EC 1.17.1.2
   H2O + NADP(+) + Isopentenyl diphosphate <=> H(+) + NADPH + 1-hydroxy-2-methyl-2-(E)-butenyl 4-diphosphate  (intracellular)
   Genes: KOX_10545 or MetaCyc_GH6O_2152_MONOMER

9. isopentenyl-diphosphate:NAD+ oxidoreductase, EC 1.17.1.2
   H2O + NAD(+) + Isopentenyl diphosphate <=> H(+) + NADH(2-) + 1-hydroxy-2-methyl-2-(E)-butenyl 4-diphosphate  (intracellular)
   Genes: KOX_10545

10. ATP:4-(Cytidine 5'-diphospho)-2-C-methyl-D-erythritol 2-phosphotransferase, EC 2.7.1.148
   H(+) + 4-CDP-2-C-methyl-D-erythritol 2-phosphate + ADP <=> 4-CDP-2-C-methyl-D-erythritol(2-) + ATP  (intracellular)
   Genes: KOX_23200 or MetaCyc_GH6O_4703_MONOMER

11. 2-Phospho-4-(cytidine 5'-diphospho)-2-C-methyl-D-erythritol CMP-lyase (cyclizing), EC 4.6.1.12
   4-CDP-2-C-methyl-D-erythritol 2-phosphate <=> 2-C-methyl-D-erythritol 2,4-cyclic diphosphate(2-) + CMP  (intracellular)
   Genes: KOX_01055 or MetaCyc_GH6O_218_MONOMER

12. Isopentenyl-diphosphate delta3-delta2-isomerase, EC 5.3.3.2
   Dimethylallyl diphosphate <=> Isopentenyl diphosphate  (intracellular)
   Genes: KOX_02365 or MetaCyc_GH6O_480_MONOMER

13. GPPSYN-RXN, EC 2.5.1.1, 2.5.1.10, 2.5.1.29
   Dimethylallyl diphosphate + Isopentenyl diphosphate <=> Geranyl diphosphate + diphosphate(3-)  (intracellular)
   Genes: KOX_12610 or MetaCyc_GH6O_2573_MONOMER

14. Geranyl-diphosphate:isopentenyl-diphosphate geranyltrans-transferase, EC 2.5.1.1, 2.5.1.10, 2.5.1.29
   Geranyl diphosphate + Isopentenyl diphosphate <=> diphosphate(3-) + Farnesyl diphosphate  (intracellular)
   Genes: KOX_12610 or MetaCyc_GH6O_2573_MONOMER

15. (2E,6E)-farnesyl-diphosphate:isopentenyl-diphosphate cistransferase (adding 8 isopentenyl units), EC 2.5.1.31
   Farnesyl diphosphate + 8 Isopentenyl diphosphate <=> 8 diphosphate(3-) + Undecaprenyl diphosphate  (intracellular)
   Genes: KOX_11470 or MetaCyc_GH6O_2337_MONOMER

16. (2E,6E)-farnesyl-diphosphate:isopentenyl-diphosphate farnesyltranstransferase (adding 5 isopentenyl units), EC 2.5.1.90
   Farnesyl diphosphate + 5 Isopentenyl diphosphate <=> 5 diphosphate(3-) + all-trans-Octaprenyl diphosphate  (intracellular)
   Genes: KOX_03740 or MetaCyc_GH6O_757_MONOMER

Subsystem: Terpenoid backbone biosynthesis